A KEGG organism pathway
Organism: Lactobacillus amylovorus GRL 1112 (Prokaryotes > Bacteria > Bacilli > Lactobacillus)
The steps and any description are KEGG's general ones. This genome's genes are matched to them by orthology.

## Reactions
- 4-Methylbenzyl alcohol => p-Tolualdehyde. 4-Methylbenzyl alcohol + NAD+ <=> p-Tolualdehyde + NADH + H+ (R05282, EC 1.1.1.90). Catalysed by aryl-alcohol dehydrogenase: LA2_04575.
- 2-Methylbenzyl alcohol => 2-Methylbenzaldehyde. 2-Methylbenzyl alcohol + NAD+ <=> 2-Methylbenzaldehyde + NADH + H+ (R05348, EC 1.1.1.90). Catalysed by aryl-alcohol dehydrogenase: LA2_04575.
- 3-Methylbenzyl alcohol => 3-Methylbenzaldehyde. 3-Methylbenzyl alcohol + NAD+ <=> 3-Methylbenzaldehyde + NADH + H+ (R05347, EC 1.1.1.90). Catalysed by aryl-alcohol dehydrogenase: LA2_04575.
- 2-Hydroxy-5-methyl-cis,cis-muconate <=> 2-Oxo-5-methyl-cis-muconate (R05389, EC 5.3.2.6). Catalysed by 4-oxalocrotonate tautomerase: LA2_07535.

Name of this pathway: Xylene degradation - Lactobacillus amylovorus GRL 1112
KEGG pathway lam00622
Class: Metabolism > Xenobiotics biodegradation and metabolism
